Reactions with no subsystem in an organism or community that the file does not name (part 1 of 2)
Subsystem of bin38.mdl (vicru93/Community-scale-metabolic-modelling-in-AD), a genome-scale metabolic model of an organism or community that the file does not name. It holds 87 reactions and 341 genes.

- ATP + CoA + fa6 → PPi + AMP + fa6coa in the cytosol. FACOAL160(ISO) (EC 6.2.1.3), encoded by bin38.fa_assembly.RAST.CDS.724 and bin38.fa_assembly.RAST.CDS.1815_mRNA and bin38.fa_assembly.RAST.CDS.1815 and bin38.fa_assembly.RAST.CDS.2505_mRNA and bin38.fa_assembly.RAST.CDS.2176_mRNA and bin38.fa_assembly.RAST.CDS.2176 and bin38.fa_assembly.RAST.CDS.724_mRNA and bin38.fa_assembly.RAST.CDS.2505.
- CoA + Myristoyl-ACP ⇌ Myristoyl-CoA + ACP in the cytosol. [Acyl-carrier-protein] acetyltransferase, encoded by bin38.fa_assembly.RAST.CDS.344_mRNA and bin38.fa_assembly.RAST.CDS.344.
- 0.0121667 DNA + 0.544167 Protein + 0.191167 mRNA + 0.00160004 CoA + 0.00160004 ACP + 0.00160004 NAD + 0.00160004 NADP + 0.00160004 K+ + 0.00160004 Mg + 0.00160004 fe3 + 0.00160004 Ca2+ + 0.00160004 Cl- + 0.00160004 Co2+ + 0.00160004 Cu2+ + 0.00160004 FAD + 0.00160004 Fe2+ + 0.00160004 Mn2+ + 0.00160004 Sulfate + 0.00160004 Zn2+ + 0.00160004 Pyridoxal phosphate + 0.00160004 Riboflavin + 0.00160004 S-Adenosyl-L-methionine + 0.00160004 10-Formyltetrahydrofolate + 0.00160004 Tetrahydrofolate + 0.00160004 5-Methyltetrahydrofolate + 0.00160004 GSH + 0.00160004 Heme + 0.00160004 Siroheme + 0.00160004 Spermidine + 0.00160004 Putrescine + 0.00160004 TPP + 0.00160004 Ubiquinone-8 + 0.00160004 2-Demethylmenaquinone 8 + 0.00160004 Menaquinone 8 + 0.00160004 Calomide + 0.0248035 Stearoylcardiolipin (B. subtilis) + 0.0248035 Phosphatidylglycerol dioctadecanoyl + 0.0248035 phosphatidylethanolamine dioctadecanoyl + 0.0320793 Lauroyl-KDO2-lipid IV(A) + 0.0320793 Bactoprenyl diphosphate + 0.0320793 Peptidoglycan polymer (n subunits) + 40 ATP + 40 H2O → 0.00160004 apo-ACP + 39.9984 Phosphate + 0.00160004 Dimethylbenzimidazole + 0.00160004 Cobinamide + 0.0320793 Peptidoglycan polymer (n-1 subunits) + 40 ADP + 40 H+ + Biomass in the cytosol. GramNegativeBiomass, no gene assigned.
- Prenol-45n teichoic acid-glucose substituted + Peptidoglycan polymer (n-1 subunits) ⇌ H+ + Undecaprenylphosphate + glycerol teichoic acid (n=45), linked, glucose substituted in the cytosol. Teichoic acid (glucose substituted) export (EC 3.6.3.40), encoded by bin38.fa_assembly.RAST.CDS.1382 and bin38.fa_assembly.RAST.CDS.1382_mRNA.
- Prenol-45n teichoic acid + Peptidoglycan polymer (n-1 subunits) ⇌ H+ + Undecaprenylphosphate + glycerol teichoic acid (n=45), linked, unsubstituted in the cytosol. Teichoic acid (unsubstituted) export (EC 3.6.3.40), encoded by bin38.fa_assembly.RAST.CDS.1382 and bin38.fa_assembly.RAST.CDS.1382_mRNA.
- Prenol-45n teichoic acid-alanine substituted + Peptidoglycan polymer (n-1 subunits) ⇌ H+ + Undecaprenylphosphate + glycerol teichoic acid (n=45), linked, D-ala substituted in the cytosol. Teichoic acid (D-alanine substituted) export (EC 3.6.3.40), encoded by bin38.fa_assembly.RAST.CDS.1382 and bin38.fa_assembly.RAST.CDS.1382_mRNA.
- Undecaprenyl-diphospho-N-acetylmuramoyl--N-acetylglucosamine-L-ala-D-glu-meso-2-6-diaminopimeloyl-D-ala-D-ala + Peptidoglycan polymer (n-1 subunits) ⇌ Bactoprenyl diphosphate + Peptidoglycan polymer (n subunits) in the cytosol. Peptidoglycan subunit synthesis, encoded by bin38.fa_assembly.RAST.CDS.3052 and bin38.fa_assembly.RAST.CDS.905.
- ATP + 1,2-Dianteisoheptadecanoyl-sn-glycerol ⇌ ADP + 1,2-dianteisoheptadecanoyl-sn-glycerol 3-phosphate in the cytosol. anteisoheptadecanoyl-Diacylglycerol kinase (EC 2.7.1.107), encoded by bin38.fa_assembly.RAST.CDS.1583_mRNA and bin38.fa_assembly.RAST.CDS.1583.
- CTP + 1,2-dianteisoheptadecanoyl-sn-glycerol 3-phosphate → PPi + H+ + CDP-1,2-dianteisoheptadecanoylglycerol in the cytosol. anteisoheptadecanoyl-phosphatidate cytidylyltransferase (EC 2.7.7.41), encoded by bin38.fa_assembly.RAST.CDS.918 and bin38.fa_assembly.RAST.CDS.918_mRNA.
- Glycerol-3-phosphate + CDP-1,2-dianteisoheptadecanoylglycerol ⇌ CMP + Dianteisoheptadecanoylphosphatidylglycerophosphate in the cytosol. anteisoheptadecanoyl-CDPdiacylglycerol:sn-glycerol-3-phosphate 3-phosphatidyltransferase (EC 2.7.8.5), encoded by bin38.fa_assembly.RAST.CDS.1205_mRNA and bin38.fa_assembly.RAST.CDS.340 and bin38.fa_assembly.RAST.CDS.340_mRNA and bin38.fa_assembly.RAST.CDS.2430_mRNA and bin38.fa_assembly.RAST.CDS.2430 and bin38.fa_assembly.RAST.CDS.1205.
- H2O + Gly-Phe ⇌ Glycine + L-Phenylalanine in the cytosol. Gly-Phe aminopeptidase (EC 3.4.11.2), encoded by (bin38.fa_assembly.RAST.CDS.1701 and bin38.fa_assembly.RAST.CDS.1701_mRNA) or (bin38.fa_assembly.RAST.CDS.228 and bin38.fa_assembly.RAST.CDS.228_mRNA) or bin38.fa_assembly.RAST.CDS.1579 or bin38.fa_assembly.RAST.CDS.1579.
- H2O + L-alanylglycine ⇌ Glycine + L-Alanine in the cytosol. aminopeptidase (EC 3.4.13.18), encoded by (bin38.fa_assembly.RAST.CDS.1701 and bin38.fa_assembly.RAST.CDS.1701_mRNA) or (bin38.fa_assembly.RAST.CDS.228 and bin38.fa_assembly.RAST.CDS.228_mRNA) or bin38.fa_assembly.RAST.CDS.1579 or bin38.fa_assembly.RAST.CDS.1579.
- H2O + Gly-Tyr ⇌ Glycine + L-Tyrosine in the cytosol. Gly-Try aminopeptidase (EC 3.4.11.2), encoded by (bin38.fa_assembly.RAST.CDS.1701 and bin38.fa_assembly.RAST.CDS.1701_mRNA) or (bin38.fa_assembly.RAST.CDS.228 and bin38.fa_assembly.RAST.CDS.228_mRNA) or bin38.fa_assembly.RAST.CDS.1579 or bin38.fa_assembly.RAST.CDS.1579.
- H2O + Gly-Gln ⇌ Glycine + L-Glutamine in the cytosol. aminopeptidase (EC 3.4.13.18), encoded by (bin38.fa_assembly.RAST.CDS.1701 and bin38.fa_assembly.RAST.CDS.1701_mRNA) or (bin38.fa_assembly.RAST.CDS.228 and bin38.fa_assembly.RAST.CDS.228_mRNA) or bin38.fa_assembly.RAST.CDS.1579 or bin38.fa_assembly.RAST.CDS.1579.
- H2O + Gly-Cys ⇌ Glycine + L-Cysteine in the cytosol. Gly-Cys aminopeptidase (EC 3.4.11.2), encoded by (bin38.fa_assembly.RAST.CDS.1701 and bin38.fa_assembly.RAST.CDS.1701_mRNA) or (bin38.fa_assembly.RAST.CDS.228 and bin38.fa_assembly.RAST.CDS.228_mRNA) or bin38.fa_assembly.RAST.CDS.1579 or bin38.fa_assembly.RAST.CDS.1579.
- 0.388589 L-Glutamate + 27.685 H2O + 35.595 ATP + 0.904338 Glycine + 0.759012 L-Alanine + 0.506271 L-Lysine + 0.356206 L-Aspartate + 0.437557 L-Arginine + 0.388589 L-Glutamine + 0.318295 L-Serine + 0.226677 L-Methionine + 0.0837204 L-Tryptophan + 0.274066 L-Phenylalanine + 0.21404 L-Tyrosine + 0.135058 L-Cysteine + 0.665814 L-Leucine + 0.140587 L-Histidine + 0.326983 L-Proline + 0.356206 L-Asparagine + 0.624744 L-Valine + 0.374372 L-Threonine + 0.428869 L-Isoleucine → Protein + 35.595 ADP + 35.595 Phosphate + 35.595 H+ in the cytosol. Protein synthesis (B. subtilis), encoded by bin38.fa_assembly.RAST.CDS.1019 and bin38.fa_assembly.RAST.CDS.3331_mRNA and bin38.fa_assembly.RAST.CDS.1884 and bin38.fa_assembly.RAST.CDS.2349 and bin38.fa_assembly.RAST.CDS.567_mRNA and bin38.fa_assembly.RAST.CDS.1398 and bin38.fa_assembly.RAST.CDS.3051_mRNA and bin38.fa_assembly.RAST.CDS.2394_mRNA and bin38.fa_assembly.RAST.CDS.1090 and bin38.fa_assembly.RAST.CDS.3194 and bin38.fa_assembly.RAST.CDS.2096_mRNA and bin38.fa_assembly.RAST.CDS.1016_mRNA and bin38.fa_assembly.RAST.CDS.2744 and bin38.fa_assembly.RAST.CDS.2486_mRNA and bin38.fa_assembly.RAST.CDS.2603_mRNA and bin38.fa_assembly.RAST.CDS.1017 and bin38.fa_assembly.RAST.CDS.3318 and bin38.fa_assembly.RAST.CDS.2486 and bin38.fa_assembly.RAST.CDS.3074_mRNA and bin38.fa_assembly.RAST.CDS.1603 and bin38.fa_assembly.RAST.CDS.2961 and bin38.fa_assembly.RAST.CDS.2347 and bin38.fa_assembly.RAST.CDS.2393 and bin38.fa_assembly.RAST.CDS.855 and bin38.fa_assembly.RAST.CDS.1853 and bin38.fa_assembly.RAST.CDS.1041 and bin38.fa_assembly.RAST.CDS.797_mRNA and bin38.fa_assembly.RAST.CDS.2129 and bin38.fa_assembly.RAST.CDS.3072 and bin38.fa_assembly.RAST.CDS.2407_mRNA and bin38.fa_assembly.RAST.CDS.2407 and bin38.fa_assembly.RAST.CDS.2070 and bin38.fa_assembly.RAST.CDS.368_mRNA and bin38.fa_assembly.RAST.CDS.3113_mRNA and bin38.fa_assembly.RAST.CDS.1016 and bin38.fa_assembly.RAST.CDS.2454 and bin38.fa_assembly.RAST.CDS.2389_mRNA and bin38.fa_assembly.RAST.CDS.2384 and bin38.fa_assembly.RAST.CDS.466 and bin38.fa_assembly.RAST.CDS.1039_mRNA and bin38.fa_assembly.RAST.CDS.1467_mRNA and bin38.fa_assembly.RAST.CDS.1601 and bin38.fa_assembly.RAST.CDS.2956_mRNA and bin38.fa_assembly.RAST.CDS.684 and bin38.fa_assembly.RAST.CDS.1602 and bin38.fa_assembly.RAST.CDS.286_mRNA and bin38.fa_assembly.RAST.CDS.1041_mRNA and bin38.fa_assembly.RAST.CDS.2740 and bin38.fa_assembly.RAST.CDS.1603_mRNA and bin38.fa_assembly.RAST.CDS.1605 and bin38.fa_assembly.RAST.CDS.1355 and bin38.fa_assembly.RAST.CDS.1598_mRNA and bin38.fa_assembly.RAST.CDS.1599 and bin38.fa_assembly.RAST.CDS.1602_mRNA and bin38.fa_assembly.RAST.CDS.2410 and bin38.fa_assembly.RAST.CDS.2348_mRNA and bin38.fa_assembly.RAST.CDS.2390_mRNA and bin38.fa_assembly.RAST.CDS.2061_mRNA and bin38.fa_assembly.RAST.CDS.2454_mRNA and bin38.fa_assembly.RAST.CDS.2410_mRNA and bin38.fa_assembly.RAST.CDS.2744_mRNA and bin38.fa_assembly.RAST.CDS.466_mRNA and bin38.fa_assembly.RAST.CDS.950 and bin38.fa_assembly.RAST.CDS.2480 and bin38.fa_assembly.RAST.CDS.2148 and bin38.fa_assembly.RAST.CDS.1090_mRNA and bin38.fa_assembly.RAST.CDS.2743 and bin38.fa_assembly.RAST.CDS.2384_mRNA and bin38.fa_assembly.RAST.CDS.1039 and bin38.fa_assembly.RAST.CDS.286 and bin38.fa_assembly.RAST.CDS.924_mRNA and bin38.fa_assembly.RAST.CDS.1523_mRNA and bin38.fa_assembly.RAST.CDS.2392 and bin38.fa_assembly.RAST.CDS.2885 and bin38.fa_assembly.RAST.CDS.1598 and bin38.fa_assembly.RAST.CDS.2397 and bin38.fa_assembly.RAST.CDS.1884_mRNA and bin38.fa_assembly.RAST.CDS.583 and bin38.fa_assembly.RAST.CDS.2388_mRNA and bin38.fa_assembly.RAST.CDS.1019_mRNA and bin38.fa_assembly.RAST.CDS.3074 and bin38.fa_assembly.RAST.CDS.3019 and bin38.fa_assembly.RAST.CDS.567 and bin38.fa_assembly.RAST.CDS.2096 and bin38.fa_assembly.RAST.CDS.2409_mRNA and bin38.fa_assembly.RAST.CDS.2391 and bin38.fa_assembly.RAST.CDS.11 and bin38.fa_assembly.RAST.CDS.2389 and bin38.fa_assembly.RAST.CDS.2961_mRNA and bin38.fa_assembly.RAST.CDS.1854_mRNA and bin38.fa_assembly.RAST.CDS.3075_mRNA and bin38.fa_assembly.RAST.CDS.2148_mRNA and bin38.fa_assembly.RAST.CDS.2954 and bin38.fa_assembly.RAST.CDS.1857 and bin38.fa_assembly.RAST.CDS.1600_mRNA and bin38.fa_assembly.RAST.CDS.1939 and bin38.fa_assembly.RAST.CDS.2392_mRNA and bin38.fa_assembly.RAST.CDS.684_mRNA and bin38.fa_assembly.RAST.CDS.2396 and bin38.fa_assembly.RAST.CDS.2393_mRNA and bin38.fa_assembly.RAST.CDS.1605_mRNA and bin38.fa_assembly.RAST.CDS.3072_mRNA and bin38.fa_assembly.RAST.CDS.285 and bin38.fa_assembly.RAST.CDS.285_mRNA and bin38.fa_assembly.RAST.CDS.2151 and bin38.fa_assembly.RAST.CDS.1232 and bin38.fa_assembly.RAST.CDS.797 and bin38.fa_assembly.RAST.CDS.2147 and bin38.fa_assembly.RAST.CDS.3019_mRNA and bin38.fa_assembly.RAST.CDS.11_mRNA and bin38.fa_assembly.RAST.CDS.2956 and bin38.fa_assembly.RAST.CDS.1151_mRNA and bin38.fa_assembly.RAST.CDS.1078 and bin38.fa_assembly.RAST.CDS.2919_mRNA and bin38.fa_assembly.RAST.CDS.2395_mRNA and bin38.fa_assembly.RAST.CDS.2071_mRNA and bin38.fa_assembly.RAST.CDS.2919 and bin38.fa_assembly.RAST.CDS.2348 and bin38.fa_assembly.RAST.CDS.3075 and bin38.fa_assembly.RAST.CDS.1808_mRNA and bin38.fa_assembly.RAST.CDS.1398_mRNA and bin38.fa_assembly.RAST.CDS.1650_mRNA and bin38.fa_assembly.RAST.CDS.2070_mRNA and bin38.fa_assembly.RAST.CDS.2408 and bin38.fa_assembly.RAST.CDS.2147_mRNA and bin38.fa_assembly.RAST.CDS.2480_mRNA and bin38.fa_assembly.RAST.CDS.2745_mRNA and bin38.fa_assembly.RAST.CDS.2409 and bin38.fa_assembly.RAST.CDS.924 and bin38.fa_assembly.RAST.CDS.865_mRNA and bin38.fa_assembly.RAST.CDS.1854 and bin38.fa_assembly.RAST.CDS.2351 and bin38.fa_assembly.RAST.CDS.937 and bin38.fa_assembly.RAST.CDS.2035_mRNA and bin38.fa_assembly.RAST.CDS.1600 and bin38.fa_assembly.RAST.CDS.1604 and bin38.fa_assembly.RAST.CDS.3194_mRNA and bin38.fa_assembly.RAST.CDS.2743_mRNA and bin38.fa_assembly.RAST.CDS.1939_mRNA and bin38.fa_assembly.RAST.CDS.3331 and bin38.fa_assembly.RAST.CDS.2395 and bin38.fa_assembly.RAST.CDS.368 and bin38.fa_assembly.RAST.CDS.3051 and bin38.fa_assembly.RAST.CDS.3318_mRNA and bin38.fa_assembly.RAST.CDS.2396_mRNA and bin38.fa_assembly.RAST.CDS.2387_mRNA and bin38.fa_assembly.RAST.CDS.2391_mRNA and bin38.fa_assembly.RAST.CDS.2349_mRNA and bin38.fa_assembly.RAST.CDS.1523 and bin38.fa_assembly.RAST.CDS.2390 and bin38.fa_assembly.RAST.CDS.1650 and bin38.fa_assembly.RAST.CDS.3071 and bin38.fa_assembly.RAST.CDS.1808 and bin38.fa_assembly.RAST.CDS.1853_mRNA and bin38.fa_assembly.RAST.CDS.2387 and bin38.fa_assembly.RAST.CDS.2603 and bin38.fa_assembly.RAST.CDS.2408_mRNA and bin38.fa_assembly.RAST.CDS.1078_mRNA and bin38.fa_assembly.RAST.CDS.1151 and bin38.fa_assembly.RAST.CDS.2386 and bin38.fa_assembly.RAST.CDS.2397_mRNA and bin38.fa_assembly.RAST.CDS.1017_mRNA and bin38.fa_assembly.RAST.CDS.1599_mRNA and bin38.fa_assembly.RAST.CDS.865 and bin38.fa_assembly.RAST.CDS.1466 and bin38.fa_assembly.RAST.CDS.3113 and bin38.fa_assembly.RAST.CDS.2745 and bin38.fa_assembly.RAST.CDS.1466_mRNA and bin38.fa_assembly.RAST.CDS.2035 and bin38.fa_assembly.RAST.CDS.2385_mRNA and bin38.fa_assembly.RAST.CDS.2071 and bin38.fa_assembly.RAST.CDS.1601_mRNA and bin38.fa_assembly.RAST.CDS.1232_mRNA and bin38.fa_assembly.RAST.CDS.2388 and bin38.fa_assembly.RAST.CDS.1467 and bin38.fa_assembly.RAST.CDS.2061 and bin38.fa_assembly.RAST.CDS.2129_mRNA and bin38.fa_assembly.RAST.CDS.3361 and bin38.fa_assembly.RAST.CDS.2386_mRNA and bin38.fa_assembly.RAST.CDS.2740_mRNA and bin38.fa_assembly.RAST.CDS.3361_mRNA and bin38.fa_assembly.RAST.CDS.2394 and bin38.fa_assembly.RAST.CDS.2385.
- H2O + Gly-Leu ⇌ Glycine + L-Leucine in the cytosol. Gly-Leu aminopeptidase (EC 3.4.11.2), encoded by (bin38.fa_assembly.RAST.CDS.1701 and bin38.fa_assembly.RAST.CDS.1701_mRNA) or (bin38.fa_assembly.RAST.CDS.228 and bin38.fa_assembly.RAST.CDS.228_mRNA) or bin38.fa_assembly.RAST.CDS.1579 or bin38.fa_assembly.RAST.CDS.1579.
- H2O + Gly-Met ⇌ Glycine + L-Methionine in the cytosol. aminopeptidase (EC 3.4.13.18), encoded by (bin38.fa_assembly.RAST.CDS.1701 and bin38.fa_assembly.RAST.CDS.1701_mRNA) or (bin38.fa_assembly.RAST.CDS.228 and bin38.fa_assembly.RAST.CDS.228_mRNA) or bin38.fa_assembly.RAST.CDS.1579 or bin38.fa_assembly.RAST.CDS.1579.
- H2O + gly-asn-L ⇌ Glycine + L-Asparagine in the cytosol. methionyl aminopeptidase, encoded by (bin38.fa_assembly.RAST.CDS.1701 and bin38.fa_assembly.RAST.CDS.1701_mRNA) or (bin38.fa_assembly.RAST.CDS.228 and bin38.fa_assembly.RAST.CDS.228_mRNA) or bin38.fa_assembly.RAST.CDS.1579 or bin38.fa_assembly.RAST.CDS.1579.
- H2O + H+ + met-L-ala-L ⇌ L-Alanine + L-Methionine in the cytosol. methionyl aminopeptidase, encoded by (bin38.fa_assembly.RAST.CDS.1701 and bin38.fa_assembly.RAST.CDS.1701_mRNA) or (bin38.fa_assembly.RAST.CDS.228 and bin38.fa_assembly.RAST.CDS.228_mRNA) or bin38.fa_assembly.RAST.CDS.1579 or bin38.fa_assembly.RAST.CDS.1579.
- H2O + ala-L-Thr-L ⇌ L-Alanine + L-Threonine in the cytosol. methionyl aminopeptidase, encoded by (bin38.fa_assembly.RAST.CDS.1701 and bin38.fa_assembly.RAST.CDS.1701_mRNA) or (bin38.fa_assembly.RAST.CDS.228 and bin38.fa_assembly.RAST.CDS.228_mRNA) or bin38.fa_assembly.RAST.CDS.1579 or bin38.fa_assembly.RAST.CDS.1579.
- H2O + Ala-Gln ⇌ L-Alanine + L-Glutamine in the cytosol. aminopeptidase (EC 3.4.13.18), encoded by bin38.fa_assembly.RAST.CDS.228 and bin38.fa_assembly.RAST.CDS.228_mRNA.
- H2O + ala-L-glu-L ⇌ L-Glutamate + L-Alanine in the cytosol. methionyl aminopeptidase, encoded by (bin38.fa_assembly.RAST.CDS.1701 and bin38.fa_assembly.RAST.CDS.1701_mRNA) or (bin38.fa_assembly.RAST.CDS.228 and bin38.fa_assembly.RAST.CDS.228_mRNA) or bin38.fa_assembly.RAST.CDS.1579 or bin38.fa_assembly.RAST.CDS.1579.
- H2O + ala-L-asp-L ⇌ L-Alanine + L-Aspartate in the cytosol. aminopeptidase (EC 3.4.13.18), encoded by (bin38.fa_assembly.RAST.CDS.1701 and bin38.fa_assembly.RAST.CDS.1701_mRNA) or (bin38.fa_assembly.RAST.CDS.228 and bin38.fa_assembly.RAST.CDS.228_mRNA) or bin38.fa_assembly.RAST.CDS.1579 or bin38.fa_assembly.RAST.CDS.1579.
- H2O + Ala-His ⇌ L-Alanine + L-Histidine in the cytosol. aminopeptidase (EC 3.4.13.18), encoded by (bin38.fa_assembly.RAST.CDS.1701 and bin38.fa_assembly.RAST.CDS.1701_mRNA) or (bin38.fa_assembly.RAST.CDS.228 and bin38.fa_assembly.RAST.CDS.228_mRNA) or bin38.fa_assembly.RAST.CDS.1579 or bin38.fa_assembly.RAST.CDS.1579.
- NAD + TTP → NADP + H+ + dTDP in the cytosol. NAD kinase (dTTP) (EC 2.7.1.23), encoded by bin38.fa_assembly.RAST.CDS.463_mRNA and bin38.fa_assembly.RAST.CDS.463 and bin38.fa_assembly.RAST.CDS.1698_mRNA and bin38.fa_assembly.RAST.CDS.484 and bin38.fa_assembly.RAST.CDS.484_mRNA and bin38.fa_assembly.RAST.CDS.1698.
- 24 UDP-N-acetylglucosamine + Palmitoyllipoteichoic acid (n=24), linked, unsubstituted ⇌ 24 UDP + Palmitoyllipoteichoic acid (n=24), linked, N-acetyl-D-glucosamine in the cytosol. palmitoyl-lipoteichoic acid synthesis (n=24), linked, N-acetylglucosamine substituted (EC 2.7.8.-), encoded by (bin38.fa_assembly.RAST.CDS.1887_mRNA and bin38.fa_assembly.RAST.CDS.1887) or (bin38.fa_assembly.RAST.CDS.1843 and bin38.fa_assembly.RAST.CDS.1843_mRNA).
- H2O + gly-pro-L → Glycine + L-Proline in the cytosol. methionyl aminopeptidase, encoded by (bin38.fa_assembly.RAST.CDS.1701 and bin38.fa_assembly.RAST.CDS.1701_mRNA) or (bin38.fa_assembly.RAST.CDS.228 and bin38.fa_assembly.RAST.CDS.228_mRNA) or bin38.fa_assembly.RAST.CDS.1579 or bin38.fa_assembly.RAST.CDS.1579.
- O2 + 2 2-Methylbutyryl-CoA → 2 H2O + 2 Tiglyl-CoA in the cytosol. (S)-2-methylbutanoyl-CoA:oxygen 2,3-oxidoreductase (EC 1.3.99.2), encoded by bin38.fa_assembly.RAST.CDS.1374 and bin38.fa_assembly.RAST.CDS.1374_mRNA.
- ATP + CoA + fa4 → PPi + AMP + fa4coa in the cytosol. FACOAL150(anteiso) (EC 6.2.1.3), encoded by bin38.fa_assembly.RAST.CDS.724 and bin38.fa_assembly.RAST.CDS.1815_mRNA and bin38.fa_assembly.RAST.CDS.1815 and bin38.fa_assembly.RAST.CDS.2505_mRNA and bin38.fa_assembly.RAST.CDS.2176_mRNA and bin38.fa_assembly.RAST.CDS.2176 and bin38.fa_assembly.RAST.CDS.724_mRNA and bin38.fa_assembly.RAST.CDS.2505.
- ATP + 1,2-Diisopentadecanoyl-sn-glycerol ⇌ ADP + 1,2-diisopentadecanoyl-sn-glycerol 3-phosphate in the cytosol. isopentadecanoyl-Diacylglycerol kinase (EC 2.7.1.107), encoded by bin38.fa_assembly.RAST.CDS.1583_mRNA and bin38.fa_assembly.RAST.CDS.1583.
- CTP + 1,2-diisopentadecanoyl-sn-glycerol 3-phosphate → PPi + H+ + CDP-1,2-diisopentadecanoylglycerol in the cytosol. isopentadecanoyl-phosphatidate cytidylyltransferase (EC 2.7.7.41), encoded by bin38.fa_assembly.RAST.CDS.918 and bin38.fa_assembly.RAST.CDS.918_mRNA.
- Glycerol-3-phosphate + CDP-1,2-diisopentadecanoylglycerol ⇌ CMP + Diisopentadecanoylphosphatidylglycerophosphate in the cytosol. isopentadecanoyl-CDPdiacylglycerol:sn-glycerol-3-phosphate 3-phosphatidyltransferase (EC 2.7.8.5), encoded by bin38.fa_assembly.RAST.CDS.1205_mRNA and bin38.fa_assembly.RAST.CDS.340 and bin38.fa_assembly.RAST.CDS.340_mRNA and bin38.fa_assembly.RAST.CDS.2430_mRNA and bin38.fa_assembly.RAST.CDS.2430 and bin38.fa_assembly.RAST.CDS.1205.
- 24 UDP-N-acetylglucosamine + Anteisopentadecanoyllipoteichoic acid (n=24), linked, unsubstituted ⇌ 24 UDP + Anteisopentadecanoyllipoteichoic acid (n=24), linked, N-acetyl-D-glucosamine in the cytosol. anteisopentadecanoyl-lipoteichoic acid synthesis (n=24), linked, N-acetylglucosamine substituted (EC 2.7.8.-), encoded by (bin38.fa_assembly.RAST.CDS.1887_mRNA and bin38.fa_assembly.RAST.CDS.1887) or (bin38.fa_assembly.RAST.CDS.1843 and bin38.fa_assembly.RAST.CDS.1843_mRNA).